YL45 (AGStecher/OMM12-Resource): tetracenomycin C biosynthesis
Organism: Turicimonas muris
3 reactions and 1 gene.

- H+ + Malonyl-CoA -> CO2 + Acetyl-CoA in the cytosol. malonyl-CoA carboxy-lyase (acetyl-CoA-forming) (EC 4.1.1.9), encoded by QQQ96636_1.
- Methylmalonyl-CoA -> CO2 + Propionyl-CoA in the cytosol. Methylmalonyl-CoA carboxy-lyase (EC 4.1.1.9), encoded by QQQ96636_1.
- H+ + L-methylmalonyl-CoA -> CO2 + Propionyl-CoA in the cytosol. methylmalonyl-CoA carboxy-lyase (EC 4.1.1.9), encoded by QQQ96636_1.